Heme synthesis in Cutibacterium acnes HL096PA3
Subsystem of AGORA2 Cutibacterium acnes HL096PA3, a genome-scale metabolic model of Cutibacterium acnes HL096PA3, version 2.01. It holds 10 reactions and 11 genes.

1. glutamate-1-semialdehyde aminotransferase (G1SAT), EC 5.4.3.8
   L-Glutamate 1-semialdehyde <-> 5-Amino-4-oxopentanoate  (cytosol)
   Genes: HMPREF9337_RS02305
   MetaNetX MNXR2422

2. Porphobilinogen Synthase (PPBNGS), EC 4.2.1.24
   2 5-Amino-4-oxopentanoate -> 2 H2O + H+ + Porphobilinogen  (cytosol)
   Genes: HMPREF9337_RS02310
   Rhea 24067; KEGG R00036; MetaNetX MNXR103095

3. Hydroxymethylbilane Synthase (HMBS), EC 2.5.1.61, 4.3.1.8
   H2O + 4 Porphobilinogen -> Hydroxymethylbilane + 4 Ammonium  (cytosol)
   Genes: HMPREF9337_RS02320
   Rhea 13188; KEGG R00084; MetaNetX MNXR100658

4. Uroporphyrinogen-Iii Synthase (UPP3S), EC 4.2.1.75
   Hydroxymethylbilane -> H2O + Uroporphyrinogen III  (cytosol)
   Genes: HMPREF9337_RS02410 or HMPREF9337_RS02315
   KEGG R03165; MetaNetX MNXR105139

5. Uroporphyrinogen Decarboxylase (Uroporphyrinogen Iii) (UPPDC1), EC 4.1.1.37
   4 H+ + Uroporphyrinogen III -> 4 CO2 + Coproporphyrinogen III  (cytosol)
   Genes: HMPREF9337_RS02330
   KEGG R03197; MetaNetX MNXR105140

6. Coproporphyrinogen Oxidase (O2 Required) (CPPPGO), EC 1.3.3.3
   Coproporphyrinogen III + 2 H+ + O2 -> 2 CO2 + 2 H2O + Protoporphyrinogen IX  (cytosol)
   Genes: HMPREF9337_RS05805
   Rhea 18260; KEGG R03220; MetaNetX MNXR96880

7. protoporphyrin hydrolase (PPPH), EC 1.3.3.4
   3 O2 + 2 Protoporphyrinogen IX -> 6 H2O + 2 Protoporphyrin  (cytosol)
   Genes: HMPREF9337_RS02325 or HMPREF9337_RS10265
   MetaNetX MNXR69777

8. Ferrochelatase, Cytosol (FCLTc)
   Fe2+ + Protoporphyrin -> 2 H+ + Protoheme  (cytosol)
   Genes: HMPREF9337_RS02340
   MetaNetX MNXR70157

9. Heme O synthase (HEMEOS), EC 2.5.1.-
   Farnesyl diphosphate + H2O + Protoheme -> Heme O + Diphosphate  (cytosol)
   Genes: HMPREF9337_RS07960
   MetaNetX MNXR83103

10. uroporphyrinogen decarboxylase (uroporphyrinogen I) (UPPDC2b), EC 4.1.1.37
   UroporphyrinogenI + 4 H+ -> 4 CO2 + Coproporphyrinogen I  (cytosol)
   Genes: HMPREF9337_RS02330
   MetaNetX MNXR5289

Genes: HMPREF9337_RS05805, HMPREF9337_RS02340, HMPREF9337_RS02305, HMPREF9337_RS07960, HMPREF9337_RS02320, HMPREF9337_RS02310, HMPREF9337_RS02325, HMPREF9337_RS10265, HMPREF9337_RS02410, HMPREF9337_RS02315, HMPREF9337_RS02330